One subsystem of Path2Models BMID000000141977, a genome-scale metabolic model of Xylella fastidiosa (strain 9a5c): 1 reaction and 4 genes.
The model assigns no subsystems; reactions are grouped by the KEGG pathway of their KEGG reaction, so a group may be only a fragment of its pathway. Arrows are two-way because the pipeline did not curate directions.

1. Acetyl-CoA:carbon-dioxide ligase (ADP-forming), EC 6.4.1.2
   H(+) + malonyl-CoA(5-) + ADP + phosphate <=> acetyl-CoA(4-) + ATP + bicarbonate  (intracellular)
   Genes: XF0048 or XF0049 or XF0203 or XF1467

Subsystem: Aflatoxin biosynthesis